Amino Acid Biosynthesis in an organism or community that the file does not name
Subsystem of 2015_07_20_model (marichards/methanococcus), a genome-scale metabolic model of an organism or community that the file does not name. It holds 4 reactions and 6 genes.

1. L-Aspartate:2-oxoglutarate aminotransferase, EC 2.6.1.1
   L-Aspartate + 2-Oxoglutarate ⇌ Oxaloacetate + L-Glutamate  (cytosol)
   Genes: mmp1396 or mmp1216 or mmp1072 or mmp0391 or mmp1527

2. L-Isoleucine:2-oxoglutarate aminotransferase, EC 2.6.1.42
   2-Oxoglutarate + L-Isoleucine ⇌ L-Glutamate + 3MOP  (cytosol)
   Genes: mmp0132

3. L-Valine:2-oxoglutarate aminotransferase, EC 2.6.1.42, 2.6.1.6
   2-Oxoglutarate + L-Valine ⇌ 3-Methyl-2-oxobutanoate + L-Glutamate  (cytosol)
   Genes: mmp0132

4. 4-Hydroxy-L-glutamate:2-oxoglutarate aminotransferase, EC 2.6.1.23, 2.6.1.1
   2-Oxoglutarate + 4-Hydroxy-L-glutamate ⇌ L-Glutamate + 4-Hydroxy-2-oxoglutarate  (cytosol)
   Genes: mmp1396 or mmp1216 or mmp1072

Genes: mmp1396, mmp1216, mmp1072, mmp0391, mmp1527, mmp0132